One subsystem of Lactobacillus kefiranofaciens subsp. kefirgranum DSM 10550 = JCM 8572 (Tjmoutinho/Lactobacillus), a genome-scale metabolic model of Lactobacillus kefiranofaciens subsp. kefirgranum DSM 10550 = JCM 8572: 14 reactions and 23 genes.
The model file names no subsystems; reactions are grouped by the subsystem or pathway that their identifiers have in BiGG, VMH, KEGG or MetaCyc, so a group may be only a fragment of its pathway.

reaction | equation | compartment | EC | gene rule | PMID
ATP:L-aspartate 4-phosphotransferase | ATP + L-Aspartate <-> ADP + 4-Phospho-L-aspartate | cytosol | 2.7.2.4 | 1423828_._3_._peg_._617 or 1423828_._3_._peg_._961 or 1423828_._3_._peg_._962 | -
L-Aspartate-4-semialdehyde:NADP+ oxidoreductase (phosphorylating) | NADPH + H+ + 4-Phospho-L-aspartate -> NADP + Phosphate + L-Aspartate4-semialdehyde | cytosol | 1.2.1.11 | (1423828_._3_._peg_._2547 or 1423828_._3_._peg_._2548) or (1423828_._3_._peg_._2547 or 1423828_._3_._peg_._2548) | -
L-Homoserine:NAD+ oxidoreductase | NAD + L-Homoserine <-> NADH + H+ + L-Aspartate4-semialdehyde | cytosol | 1.1.1.3 | 1423828_._3_._peg_._620 or 1423828_._3_._peg_._620 | -
L-Homoserine:NADP+ oxidoreductase | NADP + L-Homoserine <-> NADPH + H+ + L-Aspartate4-semialdehyde | cytosol | 1.1.1.3 | 1423828_._3_._peg_._620 or 1423828_._3_._peg_._620 | -
ATP:(R)-glycerate 3-phosphotransferase | ATP + Glycerate <-> ADP + H+ + 3-Phosphoglycerate | cytosol | 2.7.1.31 | (1423828_._3_._peg_._408 or 1423828_._3_._peg_._409 or 1423828_._3_._peg_._410) or (1423828_._3_._peg_._5 or 1423828_._3_._peg_._6) | -
3-Phospho-D-glycerate:NAD+ 2-oxidoreductase | NAD + 3-Phosphoglycerate <-> NADH + H+ + 3-Phosphonooxypyruvate | cytosol | 1.1.1.95 | 1423828_._3_._peg_._2814 | -
5,10-Methylenetetrahydrofolate:glycine hydroxymethyltransferase | H2O + Glycine + 5-10-Methylenetetrahydrofolate <-> L-Serine + Tetrahydrofolate | cytosol | 2.1.2.1 | 1423828_._3_._peg_._321 | -
L-serine ammonia-lyase | L-Serine -> NH3 + Pyruvate | cytosol | 4.2.1.13, 4.3.1.17, 4.3.1.19 | 1423828_._3_._peg_._2939 or 1423828_._3_._peg_._2940 | -
ATP:L-homoserine O-phosphotransferase | ATP + L-Homoserine <-> ADP + H+ + O-Phospho-L-homoserine | cytosol | 2.7.1.39 | 1423828_._3_._peg_._621 | -
O-phospho-L-homoserine phosphate-lyase (adding water;L-threonine-forming) | H2O + O-Phospho-L-homoserine -> Phosphate + L-Threonine | cytosol | 4.2.3.1, 4.2.99.2 | 1423828_._3_._peg_._618 or 1423828_._3_._peg_._619 | -
rxn12191 | NADP + Choline <-> NADPH + H+ + Betaine aldehyde | cytosol | 1.1.1.-, 1.1.1.1 | 1423828_._3_._peg_._1949 or 1423828_._3_._peg_._2289 or 1423828_._3_._peg_._2290 or 1423828_._3_._peg_._2291 or 1423828_._3_._peg_._2535 | -
choline dehydrogenase | NAD + Choline <-> NADH + H+ + Betaine aldehyde | cytosol | 1.1.1.1 | 1423828_._3_._peg_._1949 or 1423828_._3_._peg_._2289 or 1423828_._3_._peg_._2290 or 1423828_._3_._peg_._2291 or 1423828_._3_._peg_._2535 | -
(R)-1-Aminopropan-2-ol:NAD+ oxidoreductase | NAD + 1-Aminopropan-2-ol -> NADH + H+ + Aminoacetone | cytosol | 1.1.1.75 | - | -
Aminoacetone:oxygen oxidoreductase(deaminating)(flavin-containing) | H2O + O2 + Aminoacetone -> NH3 + H2O2 + 2-Oxopropanal | cytosol | 1.4.3.21, 1.4.3.4 | - | -

Genes: 1423828_._3_._peg_._2939, 1423828_._3_._peg_._2940, 1423828_._3_._peg_._617, 1423828_._3_._peg_._961, 1423828_._3_._peg_._962, 1423828_._3_._peg_._408, 1423828_._3_._peg_._409, 1423828_._3_._peg_._410, 1423828_._3_._peg_._5, 1423828_._3_._peg_._6, 1423828_._3_._peg_._321, 1423828_._3_._peg_._620, 1423828_._3_._peg_._2547, 1423828_._3_._peg_._2548, 1423828_._3_._peg_._621, 1423828_._3_._peg_._1949, 1423828_._3_._peg_._2289, 1423828_._3_._peg_._2290, 1423828_._3_._peg_._2291, 1423828_._3_._peg_._2535, 1423828_._3_._peg_._618, 1423828_._3_._peg_._619, 1423828_._3_._peg_._2814

Subsystem: Glycine, serine and threonine metabolism